Pathway: Fluorobenzoate degradation - Rhodococcus sp. DK17
KEGG pathway rhdk00364
Organism: Rhodococcus sp. DK17 (Prokaryotes > Bacteria > Actinomycetota > Rhodococcus)
Derived from the reference map by orthology, which does not show that the pathway is active here.
Only part of this genome's gene assignments is listed here.
Class: Metabolism > Xenobiotics biodegradation and metabolism

## Reactions
Bromoxynil => 3,5-Dibromo-4-hydroxybenzamide. Bromoxynil + H2O <=> 3,5-Dibromo-4-hydroxybenzamide (R07780, EC 4.2.1.84). Catalysed by nitrile hydratase subunit alpha: nthA (PST05_01830); nitrile hydratase subunit beta: nthB (PST05_01835).
2-Fluorobenzoate => 2-Fluorocyclohexadiene-cis,cis-1,2-diol-1-carboxylate. 2-Fluorobenzoate + NADH + H+ + Oxygen <=> 2-Fluorocyclohexadiene-cis,cis-1,2-diol-1-carboxylate + NAD+ (R08100, EC 1.14.12.10). Catalysed by benzoate/toluate 1,2-dioxygenase subunit alpha: benA (PST05_12105); benzoate/toluate 1,2-dioxygenase subunit beta: benB (PST05_12110); benzoate/toluate 1,2-dioxygenase reductase component: benC (PST05_12115).
2-Fluorobenzoate => 6-Fluorocyclohexadiene-cis,cis-1,2-diol-1-carboxylate. 2-Fluorobenzoate + NADH + H+ + Oxygen <=> 6-Fluorocyclohexadiene-cis,cis-1,2-diol-1-carboxylate + NAD+ (R08101, EC 1.14.12.10). Catalysed by benzoate/toluate 1,2-dioxygenase subunit alpha: benA; benzoate/toluate 1,2-dioxygenase subunit beta: benB; benzoate/toluate 1,2-dioxygenase reductase component: benC.
3-Fluorocatechol => 2-Fluoro-cis,cis-muconate. 3-Fluorocatechol + Oxygen <=> 2-Fluoro-cis,cis-muconate (R08114, EC 1.13.11.1). Catalysed by catechol 1,2-dioxygenase: catA (PST05_12050), catA (PST05_12760).
5-Fluoromuconolactone => 2-Maleylacetate. 5-Fluoromuconolactone + H2O <=> 2-Maleylacetate + Hydrofluoric acid (R08120, EC 3.1.1.45). Catalysed by carboxymethylenebutenolidase: PST05_11535.
4-Fluorocatechol => 3-Fluoro-cis,cis-muconate. 4-Fluorocatechol + Oxygen <=> 3-Fluoro-cis,cis-muconate (R08115, EC 1.13.11.1). Catalysed by catechol 1,2-dioxygenase: catA.
4-Fluoromuconolactone => 2-Maleylacetate. 4-Fluoromuconolactone + H2O <=> 2-Maleylacetate + Hydrofluoric acid (R08121, EC 3.1.1.45). Catalysed by carboxymethylenebutenolidase: PST05_11535.
3-Fluorobenzoate => 3-Fluorocyclohexadiene-cis,cis-1,2-diol-1-carboxylate. 3-Fluorobenzoate + NADH + Oxygen + H+ <=> 3-Fluorocyclohexadiene-cis,cis-1,2-diol-1-carboxylate + NAD+ (R08108, EC 1.14.12.10). Catalysed by benzoate/toluate 1,2-dioxygenase subunit alpha: benA; benzoate/toluate 1,2-dioxygenase subunit beta: benB; benzoate/toluate 1,2-dioxygenase reductase component: benC.
3-Fluorobenzoate => 5-Fluorocyclohexadiene-cis,cis-1,2-diol-1-carboxylate. 3-Fluorobenzoate + NADH + H+ + Oxygen <=> 5-Fluorocyclohexadiene-cis,cis-1,2-diol-1-carboxylate + NAD+ (R08109, EC 1.14.12.10). Catalysed by benzoate/toluate 1,2-dioxygenase subunit alpha: benA; benzoate/toluate 1,2-dioxygenase subunit beta: benB; benzoate/toluate 1,2-dioxygenase reductase component: benC.
4-Fluorobenzoate => 4-Fluorocyclohexadiene-cis,cis-1,2-diol-1-carboxylate. 4-Fluorobenzoate + NADH + H+ + Oxygen <=> 4-Fluorocyclohexadiene-cis,cis-1,2-diol-1-carboxylate + NAD+ (R08110, EC 1.14.12.10). Catalysed by benzoate/toluate 1,2-dioxygenase subunit alpha: benA; benzoate/toluate 1,2-dioxygenase subunit beta: benB; benzoate/toluate 1,2-dioxygenase reductase component: benC.
